A KEGG organism pathway
Organism: Sedimentibacter sp. MB35-C1 (Prokaryotes > Bacteria > other Bacillota > Sedimentibacter)
Genes are placed on KEGG's reference pathway by orthology. The organism may not use every step.
Only part of this genome's gene assignments is listed here.

## Reactions
L-Leucine <=> 4-Methyl-2-oxopentanoate. L-Leucine + 2-Oxoglutarate <=> 4-Methyl-2-oxopentanoate + L-Glutamate (R01090, EC 2.6.1.42). Catalysed by branched-chain amino acid aminotransferase: RBQ61_17475.
Enzyme N6-(dihydrolipoyl)lysine => Enzyme N6-(lipoyl)lysine. Enzyme N6-(dihydrolipoyl)lysine + NAD+ <=> Enzyme N6-(lipoyl)lysine + NADH + H+ (R07618, EC 1.8.1.4). Catalysed by dihydrolipoyl dehydrogenase: lpdA (RBQ61_05020), lpdA (RBQ61_07810), lpdA (RBQ61_09120).
(S)-Methylmalonyl-CoA <=> (R)-Methylmalonyl-CoA. (R)-Methylmalonyl-CoA <=> (S)-Methylmalonyl-CoA (R02765, EC 5.1.99.1). Catalysed by methylmalonyl-CoA/ethylmalonyl-CoA epimerase: mce (RBQ61_14400).
L-Valine <=> 3-Methyl-2-oxobutanoic acid. L-Valine + 2-Oxoglutarate <=> 3-Methyl-2-oxobutanoic acid + L-Glutamate (R01214, EC 2.6.1.42). Catalysed by branched-chain amino acid aminotransferase: RBQ61_17475.
L-Isoleucine <=> (S)-3-Methyl-2-oxopentanoic acid. L-Isoleucine + 2-Oxoglutarate <=> (S)-3-Methyl-2-oxopentanoic acid + L-Glutamate (R02199, EC 2.6.1.42). Catalysed by branched-chain amino acid aminotransferase: RBQ61_17475.

Name of this pathway: Valine, leucine and isoleucine degradation - Sedimentibacter sp. MB35-C1
KEGG pathway sedm00280
Class: Metabolism > Amino acid metabolism
